A KEGG organism pathway
Organism: Candidatus Nitrotoga sp. AM1P (Prokaryotes > Bacteria > Betaproteobacteria > Nitrotoga)
The steps and any description are KEGG's general ones. This genome's genes are matched to them by orthology.

Reaction sequence 1:
1) D-Fructose 6-phosphate => D-Glucosamine 6-phosphate. L-Glutamine + D-Fructose 6-phosphate <=> L-Glutamate + D-Glucosamine 6-phosphate (R00768, EC 2.6.1.16). Catalysed by glutamine---fructose-6-phosphate transaminase (isomerizing): glmS (W01_12650).
2) D-Glucosamine 6-phosphate => alpha-D-Glucosamine 1-phosphate. alpha-D-Glucosamine 1-phosphate <=> D-Glucosamine 6-phosphate (R02060, EC 5.4.2.10). Catalysed by phosphoglucosamine mutase: glmM (W01_24720).
3) alpha-D-Glucosamine 1-phosphate => N-Acetyl-alpha-D-glucosamine 1-phosphate. Acetyl-CoA + alpha-D-Glucosamine 1-phosphate <=> CoA + N-Acetyl-alpha-D-glucosamine 1-phosphate (R05332, EC 2.3.1.157). Catalysed by bifunctional UDP-N-acetylglucosamine pyrophosphorylase / glucosamine-1-phosphate N-acetyltransferase: glmU (W01_18590).
4) N-Acetyl-alpha-D-glucosamine 1-phosphate => UDP-N-acetyl-alpha-D-glucosamine. UTP + N-Acetyl-alpha-D-glucosamine 1-phosphate <=> Diphosphate + UDP-N-acetyl-alpha-D-glucosamine (R00416, EC 2.7.7.23). Catalysed by bifunctional UDP-N-acetylglucosamine pyrophosphorylase / glucosamine-1-phosphate N-acetyltransferase: glmU.
5) UDP-N-acetyl-alpha-D-glucosamine => UDP-N-acetyl-3-(1-carboxyvinyl)-D-glucosamine. Phosphoenolpyruvate + UDP-N-acetyl-alpha-D-glucosamine <=> UDP-N-acetyl-3-(1-carboxyvinyl)-D-glucosamine + Orthophosphate (R00660, EC 2.5.1.7). Catalysed by UDP-N-acetylglucosamine 1-carboxyvinyltransferase: murA (W01_18750).
6) UDP-N-acetyl-3-(1-carboxyvinyl)-D-glucosamine => UDP-N-acetylmuramate. UDP-N-acetylmuramate + NAD+ <=> UDP-N-acetyl-3-(1-carboxyvinyl)-D-glucosamine + NADH + H+ (R03191, EC 1.3.1.98). Catalysed by UDP-N-acetylmuramate dehydrogenase: murB (W01_19510). Alternatively: UDP-N-acetylmuramate + NADP+ <=> UDP-N-acetyl-3-(1-carboxyvinyl)-D-glucosamine + NADPH + H+ (R03192, EC 1.3.1.98). Catalysed by UDP-N-acetylmuramate dehydrogenase: murB.

Reaction sequence 2:
1) D-Ribulose 5-phosphate => D-Arabinose 5-phosphate. D-Arabinose 5-phosphate <=> D-Ribulose 5-phosphate (R01530, EC 5.3.1.13). Catalysed by arabinose-5-phosphate isomerase: W01_18780.
2) D-Arabinose 5-phosphate => 3-Deoxy-D-manno-octulosonate 8-phosphate. 3-Deoxy-D-manno-octulosonate 8-phosphate + Orthophosphate <=> Phosphoenolpyruvate + D-Arabinose 5-phosphate + H2O (R03254, EC 2.5.1.55). Catalysed by 2-dehydro-3-deoxyphosphooctonate aldolase (KDO 8-P synthase): kdsA (W01_02520).
3) 3-Deoxy-D-manno-octulosonate 8-phosphate => 3-Deoxy-D-manno-octulosonate. 3-Deoxy-D-manno-octulosonate 8-phosphate + H2O <=> 3-Deoxy-D-manno-octulosonate + Orthophosphate (R03350, EC 3.1.3.45). Catalysed by 3-deoxy-D-manno-octulosonate 8-phosphate phosphatase (KDO 8-P phosphatase): W01_18790.
4) 3-Deoxy-D-manno-octulosonate => CMP-3-deoxy-D-manno-octulosonate. CTP + 3-Deoxy-D-manno-octulosonate <=> Diphosphate + CMP-3-deoxy-D-manno-octulosonate (R03351, EC 2.7.7.38). Catalysed by 3-deoxy-manno-octulosonate cytidylyltransferase (CMP-KDO synthetase): kdsB (W01_14750).

Reaction sequence 3:
1) D-Glucose 1-phosphate => dTDP-glucose. dTTP + D-Glucose 1-phosphate <=> Diphosphate + dTDP-glucose (R02328, EC 2.7.7.24). Catalysed by glucose-1-phosphate thymidylyltransferase: rmlA (W01_22050).
2) dTDP-glucose => dTDP-4-oxo-6-deoxy-D-glucose. dTDP-glucose <=> dTDP-4-oxo-6-deoxy-D-glucose + H2O (R06513, EC 4.2.1.46). Catalysed by dTDP-glucose 4,6-dehydratase: rfbB_2 (W01_22060).
3) dTDP-4-oxo-6-deoxy-D-glucose <=> dTDP-4-dehydro-beta-L-rhamnose (R06514, EC 5.1.3.13). Catalysed by dTDP-4-dehydrorhamnose 3,5-epimerase: rfbC-1 (W01_22040).
4) dTDP-4-dehydro-beta-L-rhamnose => dTDP-L-rhamnose. dTDP-L-rhamnose + NADP+ <=> dTDP-4-dehydro-beta-L-rhamnose + NADPH + H+ (R02777, EC 1.1.1.133). Catalysed by dTDP-4-dehydrorhamnose reductase: W01_22320.

Reaction sequence 4:
1) UDP-N-acetyl-alpha-D-glucosamine => UDP-N-acetyl-2-amino-2-deoxy-D-glucuronate. UDP-N-acetyl-alpha-D-glucosamine + 2 NAD+ + H2O <=> UDP-N-acetyl-2-amino-2-deoxy-D-glucuronate + 2 NADH + 2 H+ (R00421, EC 1.1.1.136). Catalysed by UDP-N-acetyl-D-glucosamine/UDP-N-acetyl-D-galactosamine dehydrogenase: capL (W01_07730).
2) UDP-N-acetyl-2-amino-2-deoxy-D-glucuronate <=> UDP-N-acetyl-D-galactosaminuronic acid (R08706, EC 5.1.3.45). Catalysed by UDP-N-acetylglucosamine/UDP-N-acetyl-alpha-D-glucosaminouronate 4-epimerase: wbpP (W01_08050).
3) From the substrate of step 1: UDP-N-acetyl-alpha-D-glucosamine <=> UDP-N-acetyl-D-galactosamine (R00418, EC 5.1.3.7). Catalysed by UDP-N-acetylglucosamine/UDP-N-acetyl-alpha-D-glucosaminouronate 4-epimerase: wbpP.
4) UDP-N-acetyl-D-galactosamine => UDP-N-acetyl-D-galactosaminuronic acid. UDP-N-acetyl-D-galactosamine + 2 NAD+ + H2O <=> UDP-N-acetyl-D-galactosaminuronic acid + 2 NADH + 2 H+ (R06894, EC 1.1.1.-). Catalysed by UDP-N-acetyl-D-glucosamine/UDP-N-acetyl-D-galactosamine dehydrogenase: capL.

Reaction sequence 5:
1) 1,6-Anhydro-N-acetyl-beta-muramate => N-Acetylmuramic acid 6-phosphate. ATP + 1,6-Anhydro-N-acetyl-beta-muramate + H2O <=> ADP + N-Acetylmuramic acid 6-phosphate (R12755, EC 2.7.1.170). Catalysed by anhydro-N-acetylmuramic acid kinase: anmK (W01_21630).
2) N-Acetylmuramic acid 6-phosphate => N-Acetylmuramate. N-Acetylmuramic acid 6-phosphate + H2O <=> N-Acetylmuramate + Orthophosphate (R11785, EC 3.1.3.105). Catalysed by N-acetyl-D-muramate 6-phosphate phosphatase: gph-1 (W01_07420).
3) N-Acetylmuramate => N-Acetylmuramic acid alpha-1-phosphate. N-Acetylmuramate + ATP <=> N-Acetylmuramic acid alpha-1-phosphate + ADP (R11024, EC 2.7.1.221). Catalysed by N-acetylmuramate 1-kinase: W01_17040.
4) N-Acetylmuramic acid alpha-1-phosphate => UDP-N-acetylmuramate. N-Acetylmuramic acid alpha-1-phosphate + UTP <=> UDP-N-acetylmuramate + Diphosphate (R11025, EC 2.7.7.99). Catalysed by N-acetyl-alpha-D-muramate 1-phosphate uridylyltransferase: W01_17030.

Reaction sequence 6:
1) alpha-D-Glucose => alpha-D-Glucose 6-phosphate. ATP + alpha-D-Glucose <=> ADP + alpha-D-Glucose 6-phosphate (R01786, EC 2.7.1.2). Catalysed by glucokinase: glk (W01_05600).
2) alpha-D-Glucose 6-phosphate => D-Glucose 1-phosphate. D-Glucose 1-phosphate <=> alpha-D-Glucose 6-phosphate (R00959, EC 5.4.2.2). Catalysed by phosphoglucomutase: pgm_1 (W01_20140); phosphomannomutase / phosphoglucomutase: pgm_2 (W01_25520).
3) D-Glucose 1-phosphate => UDP-glucose. UTP + D-Glucose 1-phosphate <=> Diphosphate + UDP-glucose (R00289, EC 2.7.7.9). Catalysed by UTP--glucose-1-phosphate uridylyltransferase: galU (W01_05970).

Reaction sequence 7:
1) D-Fructose 6-phosphate <=> D-Mannose 6-phosphate. D-Mannose 6-phosphate <=> D-Fructose 6-phosphate (R00772, EC 5.3.1.8). Catalysed by mannose-1-phosphate guanylyltransferase / mannose-6-phosphate isomerase: xanB (W01_22080).
2) D-Mannose 6-phosphate <=> D-Mannose 1-phosphate (R01818, EC 5.4.2.8). Catalysed by phosphomannomutase / phosphoglucomutase: pgm_2.
3) D-Mannose 1-phosphate => GDP-mannose. GTP + D-Mannose 1-phosphate <=> Diphosphate + GDP-mannose (R00885, EC 2.7.7.13). Catalysed by mannose-1-phosphate guanylyltransferase / mannose-6-phosphate isomerase: xanB.

Reaction sequence 8:
1) GDP-mannose => GDP-4-dehydro-6-deoxy-D-mannose. GDP-mannose <=> GDP-4-dehydro-6-deoxy-D-mannose + H2O (R00888, EC 4.2.1.47). Catalysed by GDPmannose 4,6-dehydratase: rfbD (W01_08540), gmd_1 (W01_08550), gmd_2 (W01_22150).
2) GDP-4-dehydro-6-deoxy-D-mannose => GDP-L-fucose. GDP-L-fucose + NADP+ <=> GDP-4-dehydro-6-deoxy-D-mannose + NADPH + H+ (R05692, EC 1.1.1.271). Catalysed by GDP-L-fucose synthase: wcaG (W01_08570).

Reaction sequence 9 (genes listed for only part of it):
1) UDP-N-acetyl-alpha-D-glucosamine => UDP-2-acetamido-4-dehydro-2,6-dideoxyglucose. Reaction R10266. No gene is listed for this step.
2) UDP-2-acetamido-4-dehydro-2,6-dideoxyglucose => UDP-2-acetamido-2,6-dideoxy-alpha-D-glucose. UDP-2-acetamido-4-dehydro-2,6-dideoxyglucose + NADPH + H+ <=> UDP-2-acetamido-2,6-dideoxy-alpha-D-glucose + NADP+ (R12556, EC 1.1.1.426). Catalysed by UDP-N-acetyl-alpha-D-quinovosamine dehydrogenase: W01_22190. Alternatively: UDP-2-acetamido-4-dehydro-2,6-dideoxyglucose + NADH + H+ <=> UDP-2-acetamido-2,6-dideoxy-alpha-D-glucose + NAD+ (R12760, EC 1.1.1.426). Catalysed by UDP-N-acetyl-alpha-D-quinovosamine dehydrogenase: W01_22190.

Further reactions:
  D-glycero-beta-D-manno-Heptose 1,7-bisphosphate => D-glycero-beta-D-manno-Heptose 1-phosphate. D-glycero-beta-D-manno-Heptose 1,7-bisphosphate + H2O <=> D-glycero-beta-D-manno-Heptose 1-phosphate + Orthophosphate (R05647, EC 3.1.3.82). Catalysed by D-glycero-D-manno-heptose 1,7-bisphosphate phosphatase: gmhB (W01_13830).
  CDP-4-dehydro-6-deoxy-D-glucose => CDP-4-dehydro-3,6-dideoxy-D-glucose. CDP-4-dehydro-3,6-dideoxy-D-glucose + NAD+ + H2O <=> CDP-4-dehydro-6-deoxy-D-glucose + NADH + H+ (R03391, EC 1.17.1.1). Catalysed by CDP-4-dehydro-6-deoxyglucose reductase, E3: W01_17310.
  CDP-4-dehydro-6-deoxy-D-glucose => CDP-4-dehydro-3,6-dideoxy-D-glucose. CDP-4-dehydro-3,6-dideoxy-D-glucose + NADP+ + H2O <=> CDP-4-dehydro-6-deoxy-D-glucose + NADPH + H+ (R03392, EC 1.17.1.1). Catalysed by CDP-4-dehydro-6-deoxyglucose reductase, E3: W01_17310.
  D-glycero-alpha-D-manno-Heptose 1,7-bisphosphate => D-glycero-alpha-D-manno-Heptose 1-phosphate. D-glycero-alpha-D-manno-Heptose 1,7-bisphosphate + H2O <=> D-glycero-alpha-D-manno-Heptose 1-phosphate + Orthophosphate (R09771, EC 3.1.3.83). Catalysed by D-glycero-D-manno-heptose 1,7-bisphosphate phosphatase: gmhB.
  UDP-glucose => UDP-glucuronate. UDP-glucose + H2O + 2 NAD+ <=> UDP-glucuronate + 2 NADH + 2 H+ (R00286, EC 1.1.1.22). Catalysed by UDPglucose 6-dehydrogenase: udg (W01_22090).
  UDP-N-acetyl-alpha-D-glucosamine <=> UDP-N-acetyl-D-mannosamine (R00420, EC 5.1.3.14). Catalysed by UDP-N-acetylglucosamine 2-epimerase (non-hydrolysing): W01_08200.
  UDP-glucose <=> UDP-alpha-D-galactose (R00291, EC 5.1.3.2). Catalysed by UDP-glucose 4-epimerase: galE (W01_14240).
  D-Glucose 1-phosphate => ADP-glucose. ATP + D-Glucose 1-phosphate <=> Diphosphate + ADP-glucose (R00948, EC 2.7.7.27). Catalysed by glucose-1-phosphate adenylyltransferase: glgC (W01_07010).
  alpha-D-Glucose 6-phosphate <=> D-Fructose 6-phosphate (R13199, EC 5.3.1.9). Catalysed by glucose-6-phosphate isomerase: pgi (W01_06990).
  N-Acetyl-D-glucosamine => N-Acetyl-alpha-D-glucosamine 1-phosphate. N-Acetyl-D-glucosamine + ATP <=> N-Acetyl-alpha-D-glucosamine 1-phosphate + ADP (R08968, EC 2.7.1.162, 2.7.1.-). Catalysed by N-acetylmuramate 1-kinase: W01_17040.

Name of this pathway: Biosynthesis of nucleotide sugars - Candidatus Nitrotoga sp. AM1P
KEGG pathway nim01250
Class: Pathway map

Modules complete in this genome:
  CMP-KDO biosynthesis, ribulose-5P => CMP-KDO (M00063)
  UDP-Glc biosynthesis, Glc => UDP-Glc (M00549)
  dTDP-L-Rha biosynthesis, Glc-1P => dTDP-L-Rha (M00793)
  UDP-GlcNAc biosynthesis, prokaryotes, Fru-6P => UDP-GlcNAc (M00909)
  UDP-MurNAc biosynthesis, Fru-6P => UDP-MurNAc (M00995)
  GDP-L-Fuc biosynthesis, GDP-Man => GDP-L-Fuc (M01016)
  UDP-GalNAcA biosynthesis, UDP-GlcNAc => UDP-GalNAcA (M01036)
  UDP-MurNAc biosynthesis, anhMurNAc => UDP-MurNAc (M00996)
  GDP-Man biosynthesis, Fru-6P => GDP-Man (M01000)
